A KEGG organism pathway
Organism: Halobacterium noricense (Prokaryotes > Archaea > Methanobacteriota > Halobacterium)
The steps and any description are KEGG's general ones. This genome's genes are matched to them by orthology.

Reaction sequence 1:
1. Pyruvate => (S)-2-Acetolactate. (S)-2-Acetolactate + CO2 <=> 2 Pyruvate (R00226, EC 2.2.1.6). Catalysed by acetolactate synthase I/II/III large subunit: LT974_07830, ilvB (LT974_12385); acetolactate synthase I/III small subunit: ilvN (LT974_12390).
2. (S)-2-Acetolactate <=> 3-Hydroxy-3-methyl-2-oxobutanoic acid (R05071, EC 1.1.1.86). Catalysed by ketol-acid reductoisomerase: ilvC (LT974_12395).
3. 3-Hydroxy-3-methyl-2-oxobutanoic acid => (R)-2,3-Dihydroxy-3-methylbutanoate. (R)-2,3-Dihydroxy-3-methylbutanoate + NADP+ <=> 3-Hydroxy-3-methyl-2-oxobutanoic acid + NADPH + H+ (R04440, EC 1.1.1.86). Catalysed by ketol-acid reductoisomerase: ilvC.
  Alternative to steps 2-3: (S)-2-Acetolactate => (R)-2,3-Dihydroxy-3-methylbutanoate. (R)-2,3-Dihydroxy-3-methylbutanoate + NADP+ <=> (S)-2-Acetolactate + NADPH + H+ (R04439, EC 1.1.1.86). Catalysed by ketol-acid reductoisomerase: ilvC.
4. (R)-2,3-Dihydroxy-3-methylbutanoate => 3-Methyl-2-oxobutanoic acid. (R)-2,3-Dihydroxy-3-methylbutanoate <=> 3-Methyl-2-oxobutanoic acid + H2O (R04441, EC 4.2.1.9). Catalysed by dihydroxy-acid dehydratase: ilvD (LT974_12075).
5. 3-Methyl-2-oxobutanoic acid <=> L-Valine. L-Valine + 2-Oxoglutarate <=> 3-Methyl-2-oxobutanoic acid + L-Glutamate (R01214, EC 2.6.1.42). Catalysed by branched-chain amino acid aminotransferase: LT974_02650, LT974_13865.
6. New starting compound: 2-Oxobutanoate => (S)-2-Aceto-2-hydroxybutanoate. Pyruvate + 2-Oxobutanoate <=> (S)-2-Aceto-2-hydroxybutanoate + CO2 (R08648, EC 2.2.1.6). Catalysed by acetolactate synthase I/II/III large subunit: LT974_07830, ilvB; acetolactate synthase I/III small subunit: ilvN.
7. (S)-2-Aceto-2-hydroxybutanoate <=> (R)-3-Hydroxy-3-methyl-2-oxopentanoate (R05069, EC 1.1.1.86). Catalysed by ketol-acid reductoisomerase: ilvC.
8. (R)-3-Hydroxy-3-methyl-2-oxopentanoate => (R)-2,3-Dihydroxy-3-methylpentanoate. (R)-2,3-Dihydroxy-3-methylpentanoate + NADP+ <=> (R)-3-Hydroxy-3-methyl-2-oxopentanoate + NADPH + H+ (R05068, EC 1.1.1.86). Catalysed by ketol-acid reductoisomerase: ilvC.
9. (R)-2,3-Dihydroxy-3-methylpentanoate => (S)-3-Methyl-2-oxopentanoic acid. (R)-2,3-Dihydroxy-3-methylpentanoate <=> (S)-3-Methyl-2-oxopentanoic acid + H2O (R05070, EC 4.2.1.9). Catalysed by dihydroxy-acid dehydratase: ilvD.
10. (S)-3-Methyl-2-oxopentanoic acid <=> L-Isoleucine. L-Isoleucine + 2-Oxoglutarate <=> (S)-3-Methyl-2-oxopentanoic acid + L-Glutamate (R02199, EC 2.6.1.42). Catalysed by branched-chain amino acid aminotransferase: LT974_02650, LT974_13865.

Reaction sequence 2:
1. Glycerone phosphate <=> D-Glyceraldehyde 3-phosphate. D-Glyceraldehyde 3-phosphate <=> Glycerone phosphate (R01015, EC 5.3.1.1). Catalysed by triosephosphate isomerase (TIM): tpiA (LT974_06035).
2. D-Glyceraldehyde 3-phosphate <=> 3-Phospho-D-glyceroyl phosphate. D-Glyceraldehyde 3-phosphate + Orthophosphate + NAD+ <=> 3-Phospho-D-glyceroyl phosphate + NADH + H+ (R01061, EC 1.2.1.59). Catalysed by glyceraldehyde-3-phosphate dehydrogenase (NAD(P)+) (phosphorylating): LT974_01205. Alternatively: D-Glyceraldehyde 3-phosphate + Orthophosphate + NADP+ <=> 3-Phospho-D-glyceroyl phosphate + NADPH + H+ (R01063, EC 1.2.1.59). Catalysed by glyceraldehyde-3-phosphate dehydrogenase (NAD(P)+) (phosphorylating): LT974_01205.
3. 3-Phospho-D-glyceroyl phosphate <=> 3-Phospho-D-glycerate. ATP + 3-Phospho-D-glycerate <=> ADP + 3-Phospho-D-glyceroyl phosphate (R01512, EC 2.7.2.3). Catalysed by phosphoglycerate kinase: pgk (LT974_09465).
4. 3-Phospho-D-glycerate <=> 2-Phospho-D-glycerate. 2-Phospho-D-glycerate <=> 3-Phospho-D-glycerate (R01518, EC 5.4.2.12). Catalysed by 2,3-bisphosphoglycerate-independent phosphoglycerate mutase: gpmI (LT974_12895).
5. 2-Phospho-D-glycerate <=> Phosphoenolpyruvate. 2-Phospho-D-glycerate <=> Phosphoenolpyruvate + H2O (R00658, EC 4.2.1.11). Catalysed by enolase 1/2/3: eno (LT974_10960).
6. Phosphoenolpyruvate => Pyruvate. ATP + Pyruvate <=> ADP + Phosphoenolpyruvate (R00200, EC 2.7.1.40). Catalysed by pyruvate kinase: pyk (LT974_02375).

Reaction sequence 3:
1. Chorismate => Anthranilate. Chorismate + Ammonia <=> Anthranilate + Pyruvate + H2O (R00985, EC 4.1.3.27). Catalysed by anthranilate synthase component I: pabB (LT974_02640), trpE (LT974_11605); anthranilate synthase component II: LT974_02645, LT974_11600. Alternatively: Chorismate + L-Glutamine <=> Anthranilate + Pyruvate + L-Glutamate (R00986, EC 4.1.3.27). Catalysed by anthranilate synthase component I: pabB, trpE; anthranilate synthase component II: LT974_02645, LT974_11600.
2. Anthranilate => N-(5-Phospho-D-ribosyl)anthranilate. N-(5-Phospho-D-ribosyl)anthranilate + Diphosphate <=> Anthranilate + 5-Phospho-alpha-D-ribose 1-diphosphate (R01073, EC 2.4.2.18). Catalysed by anthranilate phosphoribosyltransferase: trpD (LT974_11615), LT974_13010.
3. N-(5-Phospho-D-ribosyl)anthranilate <=> 1-(2-Carboxyphenylamino)-1-deoxy-D-ribulose 5-phosphate (R03509, EC 5.3.1.24). Catalysed by phosphoribosylanthranilate isomerase: LT974_11610.
4. 1-(2-Carboxyphenylamino)-1-deoxy-D-ribulose 5-phosphate => Indoleglycerol phosphate. 1-(2-Carboxyphenylamino)-1-deoxy-D-ribulose 5-phosphate <=> Indoleglycerol phosphate + CO2 + H2O (R03508, EC 4.1.1.48). Catalysed by indole-3-glycerol phosphate synthase: LT974_02290.
5. Indoleglycerol phosphate => L-Tryptophan. L-Serine + Indoleglycerol phosphate <=> L-Tryptophan + D-Glyceraldehyde 3-phosphate + H2O (R02722, EC 4.2.1.20). Catalysed by tryptophan synthase alpha chain: trpA (LT974_02300); tryptophan synthase beta chain: trpB (LT974_02295).

Reaction sequence 4:
1. L-Aspartate => 4-Phospho-L-aspartate. ATP + L-Aspartate <=> ADP + 4-Phospho-L-aspartate (R00480, EC 2.7.2.4). Catalysed by aspartate kinase: LT974_14680.
2. 4-Phospho-L-aspartate => L-Aspartate 4-semialdehyde. L-Aspartate 4-semialdehyde + Orthophosphate + NADP+ <=> 4-Phospho-L-aspartate + NADPH + H+ (R02291, EC 1.2.1.11). Catalysed by aspartate-semialdehyde dehydrogenase: asd (LT974_10690).
3. L-Aspartate 4-semialdehyde => L-Homoserine. L-Homoserine + NAD+ <=> L-Aspartate 4-semialdehyde + NADH + H+ (R01773, EC 1.1.1.3). Catalysed by homoserine dehydrogenase: LT974_01000. Alternatively: L-Homoserine + NADP+ <=> L-Aspartate 4-semialdehyde + NADPH + H+ (R01775, EC 1.1.1.3). Catalysed by homoserine dehydrogenase: LT974_01000.
4. L-Homoserine => O-Phospho-L-homoserine. ATP + L-Homoserine <=> ADP + O-Phospho-L-homoserine (R01771, EC 2.7.1.39). Catalysed by homoserine kinase: LT974_12435.
5. O-Phospho-L-homoserine => L-Threonine. O-Phospho-L-homoserine + H2O <=> L-Threonine + Orthophosphate (R01466, EC 4.2.3.1). Catalysed by threonine synthase: thrC (LT974_00115), LT974_03835, LT974_13810.

Reaction sequence 5:
1. L-Glutamate => LysW-L-glutamate. L-Glutamate + alpha-Aminoadipate carrier protein LysW + ATP <=> LysW-L-glutamate + ADP + Orthophosphate (R10929, EC 6.3.2.60). Catalysed by glutamate---[amino group carrier protein] ligase: lysX (LT974_00080).
2. LysW-L-glutamate => LysW-L-glutamyl 5-phosphate. LysW-L-glutamate + ATP <=> LysW-L-glutamyl 5-phosphate + ADP (R10930, EC 2.7.2.19). Catalysed by [amino group carrier protein]-L-2-aminoadipate/L-glutamate 6-kinase: LT974_00090.
3. LysW-L-glutamyl 5-phosphate => LysW-L-glutamate 5-semialdehyde. LysW-L-glutamyl 5-phosphate + NADPH + H+ <=> LysW-L-glutamate 5-semialdehyde + NADP+ + Orthophosphate (R10931, EC 1.2.1.106). Catalysed by [amino group carrier protein]-6-phospho-L-2-aminoadipate/5-phospho-L-glutamate reductase: argC (LT974_00085).
4. LysW-L-glutamate 5-semialdehyde => LysW-L-ornithine. LysW-L-glutamate 5-semialdehyde + L-Glutamate <=> LysW-L-ornithine + 2-Oxoglutarate (R10932, EC 2.6.1.-). Catalysed by [amino-group carrier protein]-gamma-(L-lysyl/L-ornithyl)-L-glutamate aminotransferase: LT974_00095.
5. LysW-L-ornithine => L-Ornithine. LysW-L-ornithine + H2O <=> L-Ornithine + alpha-Aminoadipate carrier protein LysW (R10933, EC 3.5.1.132). Catalysed by [amino group carrier protein]-lysine/ornithine hydrolase: LT974_00100.

Reaction sequence 6:
1. Pyruvate => (R)-2-Methylmalate. Acetyl-CoA + Pyruvate + H2O <=> (R)-2-Methylmalate + CoA (R07399, EC 2.3.3.21). Catalysed by (R)-citramalate synthase: LT974_01955.
2. (R)-2-Methylmalate => 2-Methylmaleate. (R)-2-Methylmalate <=> 2-Methylmaleate + H2O (R03896, EC 4.2.1.35). Catalysed by 3-isopropylmalate/(R)-2-methylmalate dehydratase large subunit: leuC (LT974_12405); 3-isopropylmalate/(R)-2-methylmalate dehydratase small subunit: leuD (LT974_12410).
3. 2-Methylmaleate => D-erythro-3-Methylmalate. 2-Methylmaleate + H2O <=> D-erythro-3-Methylmalate (R03898, EC 4.2.1.35). Catalysed by 3-isopropylmalate/(R)-2-methylmalate dehydratase large subunit: leuC; 3-isopropylmalate/(R)-2-methylmalate dehydratase small subunit: leuD.
4. D-erythro-3-Methylmalate => 2-Oxobutanoate. 2-Oxobutanoate + CO2 + NADH + H+ <=> D-erythro-3-Methylmalate + NAD+ (R00994, EC 1.1.1.85). Catalysed by 3-isopropylmalate dehydrogenase: LT974_12415.

Reaction sequence 7:
1. Oxaloacetate + Acetyl-CoA => Citrate. Citrate + CoA <=> Acetyl-CoA + H2O + Oxaloacetate (R00351, EC 2.3.3.1). Catalysed by citrate synthase: LT974_13785.
2. Citrate => Isocitrate. Citrate <=> cis-Aconitate + H2O (R01325, EC 4.2.1.3). Catalysed by aconitate hydratase: LT974_14800. Then: Isocitrate <=> cis-Aconitate + H2O (R01900, EC 4.2.1.3). Catalysed by aconitate hydratase: LT974_14800. Alternatively: Citrate <=> Isocitrate (R01324, EC 4.2.1.3). Catalysed by aconitate hydratase: LT974_14800.
3. Isocitrate => 2-Oxoglutarate. Isocitrate + NADP+ <=> Oxalosuccinate + NADPH + H+ (R01899, EC 1.1.1.42). Catalysed by isocitrate dehydrogenase: icd (LT974_08445), icd (LT974_12830). Then: Oxalosuccinate <=> 2-Oxoglutarate + CO2 (R00268, EC 1.1.1.42). Catalysed by isocitrate dehydrogenase: icd. Alternatively: Isocitrate + NADP+ <=> 2-Oxoglutarate + CO2 + NADPH + H+ (R00267, EC 1.1.1.42). Catalysed by isocitrate dehydrogenase: icd.

Reaction sequence 8:
1. L-Glutamate => L-Glutamyl 5-phosphate. ATP + L-Glutamate <=> ADP + L-Glutamyl 5-phosphate (R00239, EC 2.7.2.11). Catalysed by glutamate 5-kinase: proB (LT974_06105).
2. L-Glutamyl 5-phosphate => L-Glutamate 5-semialdehyde. L-Glutamate 5-semialdehyde + Orthophosphate + NADP+ <=> L-Glutamyl 5-phosphate + NADPH + H+ (R03313, EC 1.2.1.41). Catalysed by glutamate-5-semialdehyde dehydrogenase: LT974_06110.
3. L-Glutamate 5-semialdehyde => (S)-1-Pyrroline-5-carboxylate. L-Glutamate 5-semialdehyde <=> (S)-1-Pyrroline-5-carboxylate + H2O (R03314). Non-enzymatic.
4. (S)-1-Pyrroline-5-carboxylate => L-Proline. L-Proline + NADP+ <=> (S)-1-Pyrroline-5-carboxylate + NADPH + H+ (R01251, EC 1.5.1.2). Catalysed by pyrroline-5-carboxylate reductase: proC (LT974_06100).

Reaction sequence 9:
1. Carbamoyl phosphate + L-Ornithine => L-Citrulline. Carbamoyl phosphate + L-Ornithine <=> Orthophosphate + L-Citrulline (R01398, EC 2.1.3.3). Catalysed by ornithine carbamoyltransferase: argF (LT974_00105).
2. L-Citrulline + L-Aspartate => N-(L-Arginino)succinate. ATP + L-Citrulline + L-Aspartate <=> AMP + Diphosphate + N-(L-Arginino)succinate (R01954, EC 6.3.4.5). Catalysed by argininosuccinate synthase: LT974_00065.
3. N-(L-Arginino)succinate => L-Arginine + Fumarate. N-(L-Arginino)succinate <=> Fumarate + L-Arginine (R01086, EC 4.3.2.1). Catalysed by argininosuccinate lyase: argH (LT974_00070).

Reaction sequence 10 (genes listed for only part of it):
1. L-Aspartate => 4-Phospho-L-aspartate. Reaction R00480 (LT974_14680), as in step 1 of reaction sequence 4.
2. 4-Phospho-L-aspartate => L-Aspartate 4-semialdehyde. Reaction R02291 (asd), as in step 2 of reaction sequence 4.
3. L-Aspartate 4-semialdehyde => (2S,4S)-4-Hydroxy-2,3,4,5-tetrahydrodipicolinate. L-Aspartate 4-semialdehyde + Pyruvate <=> (2S,4S)-4-Hydroxy-2,3,4,5-tetrahydrodipicolinate + H2O (R10147, EC 4.3.3.7). Catalysed by 4-hydroxy-tetrahydrodipicolinate synthase: dapA (LT974_02775), LT974_07800, LT974_07840.
4. (2S,4S)-4-Hydroxy-2,3,4,5-tetrahydrodipicolinate => 2,3,4,5-Tetrahydrodipicolinate. 2,3,4,5-Tetrahydrodipicolinate + NAD+ + H2O <=> (2S,4S)-4-Hydroxy-2,3,4,5-tetrahydrodipicolinate + NADH + H+ (R04198, EC 1.17.1.8). Catalysed by 4-hydroxy-tetrahydrodipicolinate reductase: dapB (LT974_02780). Alternatively: 2,3,4,5-Tetrahydrodipicolinate + NADP+ + H2O <=> (2S,4S)-4-Hydroxy-2,3,4,5-tetrahydrodipicolinate + NADPH + H+ (R04199, EC 1.17.1.8). Catalysed by 4-hydroxy-tetrahydrodipicolinate reductase: dapB.
5. 2,3,4,5-Tetrahydrodipicolinate => N-Succinyl-2-L-amino-6-oxoheptanedioate. Succinyl-CoA + 2,3,4,5-Tetrahydrodipicolinate + H2O <=> CoA + N-Succinyl-2-L-amino-6-oxoheptanedioate (R04365, EC 2.3.1.117). Catalysed by 2,3,4,5-tetrahydropyridine-2,6-dicarboxylate N-succinyltransferase: LT974_02785.
6. N-Succinyl-2-L-amino-6-oxoheptanedioate => N-Succinyl-LL-2,6-diaminoheptanedioate. Reaction R04475. No gene is listed for this step.
7. N-Succinyl-LL-2,6-diaminoheptanedioate => LL-2,6-Diaminoheptanedioate. N-Succinyl-LL-2,6-diaminoheptanedioate + H2O <=> Succinate + LL-2,6-Diaminoheptanedioate (R02734, EC 3.5.1.18). Catalysed by succinyl-diaminopimelate desuccinylase: LT974_02800, LT974_15825, LT974_16630.
8. LL-2,6-Diaminoheptanedioate <=> meso-2,6-Diaminoheptanedioate (R02735, EC 5.1.1.7). Catalysed by diaminopimelate epimerase: dapF (LT974_02795).
9. meso-2,6-Diaminoheptanedioate => L-Lysine. meso-2,6-Diaminoheptanedioate <=> L-Lysine + CO2 (R00451, EC 4.1.1.20). Catalysed by diaminopimelate decarboxylase: lysA (LT974_02790).

Reaction sequence 11 (genes listed for only part of it):
1. L-Aspartate => 4-Phospho-L-aspartate. Reaction R00480 (LT974_14680), as in step 1 of reaction sequence 4.
2. 4-Phospho-L-aspartate => L-Aspartate 4-semialdehyde. Reaction R02291 (asd), as in step 2 of reaction sequence 4.
3. L-Aspartate 4-semialdehyde => L-Homoserine. Reaction R01773 (LT974_01000), as in step 3 of reaction sequence 4. Alternatively: Reaction R01775 (LT974_01000), as in step 3 of reaction sequence 4.
4. L-Homoserine => O-Succinyl-L-homoserine. Succinyl-CoA + L-Homoserine <=> CoA + O-Succinyl-L-homoserine (R01777, EC 2.3.1.46). Catalysed by homoserine O-acetyltransferase/O-succinyltransferase: metX (LT974_00150).
5. O-Succinyl-L-homoserine => L-Cystathionine. O-Succinyl-L-homoserine + L-Cysteine <=> L-Cystathionine + Succinate (R03260, EC 2.5.1.48). Catalysed by cystathionine gamma-synthase: LT974_09225.
6. From the product of step 3: L-Homoserine => O-Phospho-L-homoserine. Reaction R01771 (LT974_12435), as in step 4 of reaction sequence 4.
7. O-Phospho-L-homoserine => L-Cystathionine. Reaction R13363. No gene is listed for this step.
8. L-Cystathionine => L-Homocysteine. Reaction R01286. No gene is listed for this step.
9. L-Homocysteine => L-Methionine. 5-Methyltetrahydropteroyltri-L-glutamate + L-Homocysteine <=> Tetrahydropteroyltri-L-glutamate + L-Methionine (R04405, EC 2.1.1.14). Catalysed by 5-methyltetrahydropteroyltriglutamate--homocysteine methyltransferase: LT974_10865, LT974_10870, LT974_12190.

Reaction sequence 12 (genes listed for only part of it):
1. 5-Phospho-alpha-D-ribose 1-diphosphate => 1-(5-Phospho-D-ribosyl)-ATP. 1-(5-Phospho-D-ribosyl)-ATP + Diphosphate <=> ATP + 5-Phospho-alpha-D-ribose 1-diphosphate (R01071, EC 2.4.2.17). Catalysed by ATP phosphoribosyltransferase: hisG (LT974_00050).
2. 1-(5-Phospho-D-ribosyl)-ATP => Phosphoribosyl-AMP. 1-(5-Phospho-D-ribosyl)-ATP + H2O <=> Phosphoribosyl-AMP + Diphosphate (R04035, EC 3.6.1.31). Catalysed by phosphoribosyl-ATP pyrophosphohydrolase: hisE (LT974_00665).
3. Phosphoribosyl-AMP => 5-(5-Phospho-D-ribosylaminoformimino)-1-(5-phosphoribosyl)-imidazole-4-carboxamide. Phosphoribosyl-AMP + H2O <=> 5-(5-Phospho-D-ribosylaminoformimino)-1-(5-phosphoribosyl)-imidazole-4-carboxamide (R04037, EC 3.5.4.19). Catalysed by phosphoribosyl-AMP cyclohydrolase: hisI (LT974_14280).
4. 5-(5-Phospho-D-ribosylaminoformimino)-1-(5-phosphoribosyl)-imidazole-4-carboxamide <=> N-(5'-Phospho-D-1'-ribulosylformimino)-5-amino-1-(5''-phospho-D-ribosyl)-4-imidazolecarboxamide (R04640, EC 5.3.1.16). Catalysed by phosphoribosylformimino-5-aminoimidazole carboxamide ribotide isomerase: hisA (LT974_14295).
5. N-(5'-Phospho-D-1'-ribulosylformimino)-5-amino-1-(5''-phospho-D-ribosyl)-4-imidazolecarboxamide => D-erythro-1-(Imidazol-4-yl)glycerol 3-phosphate. N-(5'-Phospho-D-1'-ribulosylformimino)-5-amino-1-(5''-phospho-D-ribosyl)-4-imidazolecarboxamide + L-Glutamine <=> D-erythro-1-(Imidazol-4-yl)glycerol 3-phosphate + 1-(5'-Phosphoribosyl)-5-amino-4-imidazolecarboxamide + L-Glutamate (R04558, EC 4.3.2.10). Catalysed by imidazole glycerol-phosphate synthase subunit HisF: hisF (LT974_05135); imidazole glycerol-phosphate synthase subunit HisH: hisH (LT974_13695).
6. D-erythro-1-(Imidazol-4-yl)glycerol 3-phosphate => 3-(Imidazol-4-yl)-2-oxopropyl phosphate. D-erythro-1-(Imidazol-4-yl)glycerol 3-phosphate <=> 3-(Imidazol-4-yl)-2-oxopropyl phosphate + H2O (R03457, EC 4.2.1.19). Catalysed by imidazoleglycerol-phosphate dehydratase: hisB (LT974_14300).
7. 3-(Imidazol-4-yl)-2-oxopropyl phosphate => L-Histidinol phosphate. L-Histidinol phosphate + 2-Oxoglutarate <=> 3-(Imidazol-4-yl)-2-oxopropyl phosphate + L-Glutamate (R03243, EC 2.6.1.9). Catalysed by histidinol-phosphate aminotransferase: hisC (LT974_06055).
8. L-Histidinol phosphate => L-Histidinol. Reaction R03013. No gene is listed for this step.
9. L-Histidinol => L-Histidinal. L-Histidinol + NAD+ <=> L-Histidinal + NADH + H+ (R03012, EC 1.1.1.23). Catalysed by histidinol dehydrogenase: hisD (LT974_10605).
10. L-Histidinal => L-Histidine. L-Histidinal + H2O + NAD+ <=> L-Histidine + NADH + H+ (R01163, EC 1.1.1.23). Catalysed by histidinol dehydrogenase: hisD.

Reaction sequence 13 (genes listed for only part of it):
1. Phosphoenolpyruvate + D-Erythrose 4-phosphate => 2-Dehydro-3-deoxy-D-arabino-heptonate 7-phosphate. Reaction R01826. No gene is listed for this step.
2. 2-Dehydro-3-deoxy-D-arabino-heptonate 7-phosphate => 3-Dehydroquinate. Reaction R03083. No gene is listed for this step.
3. 3-Dehydroquinate => 3-Dehydroshikimate. 3-Dehydroquinate <=> 3-Dehydroshikimate + H2O (R03084, EC 4.2.1.10). Catalysed by 3-dehydroquinate dehydratase I: LT974_02325.
4. 3-Dehydroshikimate => Shikimate. Shikimate + NADP+ <=> 3-Dehydroshikimate + NADPH + H+ (R02413, EC 1.1.1.25). Catalysed by shikimate dehydrogenase: LT974_02630.
5. Shikimate => Shikimate 3-phosphate. ATP + Shikimate <=> ADP + Shikimate 3-phosphate (R02412, EC 2.7.1.71). Catalysed by shikimate kinase: LT974_09660.
6. Shikimate 3-phosphate => 5-O-(1-Carboxyvinyl)-3-phosphoshikimate. Phosphoenolpyruvate + Shikimate 3-phosphate <=> Orthophosphate + 5-O-(1-Carboxyvinyl)-3-phosphoshikimate (R03460, EC 2.5.1.19). Catalysed by 3-phosphoshikimate 1-carboxyvinyltransferase: aroA (LT974_09510).
7. 5-O-(1-Carboxyvinyl)-3-phosphoshikimate => Chorismate. 5-O-(1-Carboxyvinyl)-3-phosphoshikimate <=> Chorismate + Orthophosphate (R01714, EC 4.2.3.5). Catalysed by chorismate synthase: aroC (LT974_09505).

Reaction sequence 14 (genes listed for only part of it):
1. L-2-Aminoadipate => LysW-gamma-L-alpha-aminoadipate. Reaction R09775. No gene is listed for this step.
2. LysW-gamma-L-alpha-aminoadipate => LysW-gamma-L-alpha-aminoadipyl 6-phosphate. LysW-gamma-L-alpha-aminoadipate + ATP <=> LysW-gamma-L-alpha-aminoadipyl 6-phosphate + ADP (R09776, EC 2.7.2.17). Catalysed by [amino group carrier protein]-L-2-aminoadipate/L-glutamate 6-kinase: LT974_00090.
3. LysW-gamma-L-alpha-aminoadipyl 6-phosphate => LysW-gamma-L-alpha-aminoadipate 6-semialdehyde. LysW-gamma-L-alpha-aminoadipyl 6-phosphate + NADPH + H+ <=> LysW-gamma-L-alpha-aminoadipate 6-semialdehyde + NADP+ + Orthophosphate (R09777, EC 1.2.1.103). Catalysed by [amino group carrier protein]-6-phospho-L-2-aminoadipate/5-phospho-L-glutamate reductase: argC.
4. LysW-gamma-L-alpha-aminoadipate 6-semialdehyde => LysW-gamma-L-lysine. LysW-gamma-L-alpha-aminoadipate 6-semialdehyde + L-Glutamate <=> LysW-gamma-L-lysine + 2-Oxoglutarate (R09778, EC 2.6.1.118). Catalysed by [amino-group carrier protein]-gamma-(L-lysyl/L-ornithyl)-L-glutamate aminotransferase: LT974_00095.
5. LysW-gamma-L-lysine => L-Lysine. LysW-gamma-L-lysine + H2O <=> L-Lysine + alpha-Aminoadipate carrier protein LysW (R09779, EC 3.5.1.130). Catalysed by [amino group carrier protein]-lysine/ornithine hydrolase: LT974_00100.

Reaction sequence 15:
1. Chorismate <=> Prephenate (R01715, EC 5.4.99.5). Catalysed by chorismate mutase: LT974_09655.
2. Prephenate => Phenylpyruvate. Prephenate <=> Phenylpyruvate + H2O + CO2 (R01373, EC 4.2.1.51). Catalysed by prephenate dehydratase: pheA (LT974_15270).
3. Phenylpyruvate => L-Phenylalanine. L-Phenylalanine + 2-Oxoglutarate <=> Phenylpyruvate + L-Glutamate (R00694, EC 2.6.1.1, 2.6.1.9). Catalysed by aspartate aminotransferase: LT974_02560, LT974_03335, LT974_04005, LT974_08480; histidinol-phosphate aminotransferase: hisC.

Reaction sequence 16:
1. Chorismate => Prephenate. Reaction R01715 (LT974_09655), as in step 1 of reaction sequence 15.
2. Prephenate => 3-(4-Hydroxyphenyl)pyruvate. Prephenate + NAD+ <=> 3-(4-Hydroxyphenyl)pyruvate + CO2 + NADH + H+ (R01728, EC 1.3.1.12). Catalysed by prephenate dehydrogenase: LT974_09535.
3. 3-(4-Hydroxyphenyl)pyruvate => L-Tyrosine. L-Tyrosine + 2-Oxoglutarate <=> 3-(4-Hydroxyphenyl)pyruvate + L-Glutamate (R00734, EC 2.6.1.1, 2.6.1.9). Catalysed by aspartate aminotransferase: LT974_02560, LT974_03335, LT974_04005, LT974_08480; histidinol-phosphate aminotransferase: hisC.

Reaction sequence 17 (genes listed for only part of it):
1. 3-Phospho-D-glycerate <=> 3-Phosphonooxypyruvate. 3-Phospho-D-glycerate + NAD+ <=> 3-Phosphonooxypyruvate + NADH + H+ (R01513, EC 1.1.1.95). Catalysed by D-3-phosphoglycerate dehydrogenase / 2-oxoglutarate reductase: serA (LT974_00130), LT974_08455.
2. 3-Phosphonooxypyruvate <=> O-Phospho-L-serine. Reaction R04173. No gene is listed for this step.
3. O-Phospho-L-serine => L-Serine. O-Phospho-L-serine + H2O <=> L-Serine + Orthophosphate (R00582, EC 3.1.3.3). Catalysed by phosphoserine phosphatase: serB (LT974_00135).

Further reactions:
  N-Acetyl-L-citrulline => L-Citrulline. N-Acetyl-L-citrulline + H2O <=> Acetate + L-Citrulline (R09107, EC 3.5.1.16). Catalysed by acetylornithine deacetylase: LT974_00770, LT974_15150.
  L-Threonine => 2-Oxobutanoate. L-Threonine <=> 2-Oxobutanoate + Ammonia (R00996, EC 4.3.1.19). Catalysed by threonine dehydratase: ilvA (LT974_08305), ilvA (LT974_13775).
  L-Methionine => S-Adenosyl-L-methionine. Orthophosphate + Diphosphate + S-Adenosyl-L-methionine <=> ATP + L-Methionine + H2O (R00177, EC 2.5.1.6). Catalysed by S-adenosylmethionine synthetase: LT974_09980.
  N-Acetylornithine => L-Ornithine. N-Acetylornithine + H2O <=> Acetate + L-Ornithine (R00669, EC 3.5.1.16). Catalysed by acetylornithine deacetylase: LT974_00770, LT974_15150.
  L-Arginine => L-Ornithine + Urea. L-Arginine + H2O <=> L-Ornithine + Urea (R00551, EC 3.5.3.1). Catalysed by arginase: rocF (LT974_04995).
  D-Ribulose 5-phosphate <=> D-Ribose 5-phosphate. D-Ribose 5-phosphate <=> D-Ribulose 5-phosphate (R01056, EC 5.3.1.6). Catalysed by ribose 5-phosphate isomerase A: rpiA (LT974_00215).
  D-Fructose 1,6-bisphosphate <=> D-Glyceraldehyde 3-phosphate. D-Fructose 1,6-bisphosphate <=> Glycerone phosphate + D-Glyceraldehyde 3-phosphate (R01068, EC 4.1.2.13). Catalysed by fructose-bisphosphate aldolase, class I: LT974_04785, LT974_09805; fructose-bisphosphate aldolase / 2-amino-3,7-dideoxy-D-threo-hept-6-ulosonate synthase: LT974_02305.
  L-Arogenate => L-Phenylalanine. L-Arogenate <=> L-Phenylalanine + H2O + CO2 (R00691, EC 4.2.1.51). Catalysed by prephenate dehydratase: pheA.
  O-Acetyl-L-serine + Hydrogen sulfide => L-Cysteine. O-Acetyl-L-serine + Hydrogen sulfide <=> L-Cysteine + Acetate (R00897, EC 2.5.1.47). Catalysed by cysteine synthase: cysK (LT974_00280), LT974_03435, LT974_09160.
  D-Ribose 5-phosphate => 5-Phospho-alpha-D-ribose 1-diphosphate. ATP + D-Ribose 5-phosphate <=> AMP + 5-Phospho-alpha-D-ribose 1-diphosphate (R01049, EC 2.7.6.1). Catalysed by ribose-phosphate pyrophosphokinase: prs (LT974_14255).
  3-Methyl-2-oxobutanoic acid => alpha-Isopropylmalate. alpha-Isopropylmalate + CoA <=> Acetyl-CoA + 3-Methyl-2-oxobutanoic acid + H2O (R01213, EC 2.3.3.13). Catalysed by 2-isopropylmalate synthase: LT974_12380.
  alpha-Isopropylmalate => (2R,3S)-3-Isopropylmalate. (2R,3S)-3-Isopropylmalate <=> alpha-Isopropylmalate (R10170, EC 4.2.1.33). Catalysed by 3-isopropylmalate/(R)-2-methylmalate dehydratase large subunit: leuC; 3-isopropylmalate/(R)-2-methylmalate dehydratase small subunit: leuD.
  (2R,3S)-3-Isopropylmalate => 4-Methyl-2-oxopentanoate. (2R,3S)-3-Isopropylmalate + NAD+ <=> 4-Methyl-2-oxopentanoate + CO2 + NADH + H+ (R10052, EC 1.1.1.85). Catalysed by 3-isopropylmalate dehydrogenase: LT974_12415.
  L-Aspartate <=> Oxaloacetate. L-Aspartate + 2-Oxoglutarate <=> Oxaloacetate + L-Glutamate (R00355, EC 2.6.1.1). Catalysed by aspartate aminotransferase: LT974_02560, LT974_03335, LT974_04005, LT974_08480.
  L-Glutamate => L-Glutamine. ATP + L-Glutamate + Ammonia <=> ADP + Orthophosphate + L-Glutamine (R00253, EC 6.3.1.2). Catalysed by glutamine synthetase: glnA (LT974_13730).
  L-Threonine <=> Glycine. L-Threonine <=> Glycine + Acetaldehyde (R00751, EC 4.1.2.48). Catalysed by threonine aldolase: LT974_00485.
  Glycine <=> L-Serine. 5,10-Methylenetetrahydrofolate + Glycine + H2O <=> Tetrahydrofolate + L-Serine (R00945, EC 2.1.2.1). Catalysed by glycine hydroxymethyltransferase: LT974_10115.
  L-Serine => Pyruvate. L-Serine <=> Pyruvate + Ammonia (R00220, EC 4.3.1.19). Catalysed by threonine dehydratase: ilvA.
  (S)-1-Pyrroline-5-carboxylate => L-Proline. L-Proline + NAD+ <=> (S)-1-Pyrroline-5-carboxylate + NADH + H+ (R01248, EC 1.5.1.2). Catalysed by pyrroline-5-carboxylate reductase: proC.
  O-Phospho-L-serine => L-Cysteine. O-Phospho-L-serine + Hydrogen sulfide <=> L-Cysteine + Orthophosphate (R07274, EC 2.5.1.47). Catalysed by cysteine synthase: cysK, LT974_03435, LT974_09160.
  O-Acetyl-L-serine => S-Sulfo-L-cysteine. O-Acetyl-L-serine + Thiosulfate <=> S-Sulfo-L-cysteine + Acetate (R03132, EC 2.5.1.144). Catalysed by S-sulfo-L-cysteine synthase (O-acetyl-L-serine-dependent): LT974_10180.
  L-Histidinol => L-Histidine. L-Histidinol + 2 NAD+ + H2O <=> L-Histidine + 2 NADH + 2 H+ (R01158, EC 1.1.1.23). Catalysed by histidinol dehydrogenase: hisD.
  L-Leucine <=> 4-Methyl-2-oxopentanoate. L-Leucine + 2-Oxoglutarate <=> 4-Methyl-2-oxopentanoate + L-Glutamate (R01090, EC 2.6.1.42). Catalysed by branched-chain amino acid aminotransferase: LT974_02650, LT974_13865.

This pathway is Biosynthesis of amino acids - Halobacterium noricense.
KEGG pathway hno01230
Class: Pathway map

Modules complete in this genome:
  Valine/isoleucine biosynthesis, pyruvate => valine / 2-oxobutanoate => isoleucine (M00019)
  Tryptophan biosynthesis, chorismate => tryptophan (M00023)
  Citrate cycle, first carbon oxidation, oxaloacetate => 2-oxoglutarate (M00010)
  Glycolysis, core module involving three-carbon compounds (M00002)
  PRPP biosynthesis, ribose-5P => PRPP (M00005)
  Proline biosynthesis, glutamate => proline (M00015)
  Threonine biosynthesis, aspartate => homoserine => threonine (M00018)
  Ornithine biosynthesis, mediated by LysW, glutamate => ornithine (M00763)
  Isoleucine biosynthesis, pyruvate => 2-oxobutanoate (M00535)
  Isoleucine biosynthesis, threonine => 2-oxobutanoate => isoleucine (M00570)
  Leucine biosynthesis, 2-oxoisovalerate => 2-oxoisocaproate (M00432)
  Arginine biosynthesis, ornithine => arginine (M00844)
